AGORA2 Bacillus thuringiensis serovar berliner ATCC 10792: Thiamine metabolism
Organism: Bacillus thuringiensis serovar berliner ATCC 10792
15 reactions and 18 genes.

1. 4-amino-5-hydroxymethyl-2-methylpyrimidine synthetase (AHMMPS)
   5-amino-1-(5-phospho-D-ribosyl)imidazole + H2O -> 4-Amino-5-hydroxymethyl-2-methylpyrimidine + glycolaldehyde + 0.5 O2 + phosphate  (cytosol)
   Genes: thiC

2. hydroxymethylpyrimidine kinase (ATP) (HMPK1), EC 2.7.1.49
   4-Amino-5-hydroxymethyl-2-methylpyrimidine + ATP -> 4-Amino-2-methyl-5-phosphomethylpyrimidine + ADP + H+  (cytosol)
   Genes: thiD

3. phosphomethylpyrimidine kinase (PMPK), EC 2.7.4.7
   4-Amino-2-methyl-5-phosphomethylpyrimidine + ATP -> 2-Methyl-4-amino-5-hydroxymethylpyrimidine diphosphate + ADP  (cytosol)
   Genes: 527031.3.2324_18.peg

4. thiamine-phosphate diphosphorylase (TMPPP), EC 2.5.1.3
   2-Methyl-4-amino-5-hydroxymethylpyrimidine diphosphate + 4-Methyl-5-(2-phosphoethyl)-thiazole + H+ -> Diphosphate + Thiamin monophosphate  (cytosol)
   Genes: thiE

5. Thiamine-phosphate diphosphorylase (TMPPP_1)
   2-Methyl-4-amino-5-hydroxymethylpyrimidine diphosphate + 4-Methyl-5-[2-(phosphonooxy)ethyl]-1,3-thiazole-2-carboxylate + 2 H+ <-> CO2 + Diphosphate + Thiamin monophosphate  (cytosol)
   Genes: 527031.3.1020_5.peg

6. 4-amino-2-methyl-5-phosphomethylpyrimidine synthetase (AMPMS2)
   5-amino-1-(5-phospho-D-ribosyl)imidazole + H2O + NAD+ -> 4-Amino-2-methyl-5-phosphomethylpyrimidine + 2 Formate + 3 H+ + NADH  (cytosol)

7. 4-amino-2-methyl-5-phosphomethylpyrimidine synthetase (AMPMS3)
   5-amino-1-(5-phospho-D-ribosyl)imidazole + S-Adenosyl-L-methionine -> 4-Amino-2-methyl-5-phosphomethylpyrimidine + carbon monoxide + 5-Deoxyadenosine + Formate + 2 H+ + L-methionine  (cytosol)
   Genes: 527031.3.436_16.peg

8. Glycine oxidase (GLYO), EC 1.4.3.19
   Glycine + O2 -> Hydrogen peroxide + Iminoglycine  (cytosol)
   Genes: 527031.3.2320.peg

9. Thiazole synthase (DXYTST)
   1-deoxy-D-xylulose 5-phosphate + Iminoglycine + Thiocarboxy-[ThiS protein] <-> 2-[(2R,5Z)-2-Carboxy-4-methylthiazol-5(2H)-ylidene]ethyl phosphate + 2 H2O + H+ + [ThiS protein]  (cytosol)
   Genes: 527031.3.2322.peg

10. Glycine oxidase (GLYO1), EC 1.4.3.19, 1.4.3.3
   Glycine + H2O + O2 -> glyoxylate + Hydrogen peroxide + Ammonium  (cytosol)
   Genes: thiO

11. tRNA uracil 4-sulfurtransferase (THII)
   Adenylyl-[ThiS protein] + S-sulfanylcysteine-[IscS protein] + NADPH <-> AMP + HS-[IscS protein] + NADP+ + Thiocarboxy-[ThiS protein]  (cytosol)
   Genes: 527031.3.6392_21.peg

12. thiazole phosphate synthesis (THZPSN)
   ATP + L-cysteine + 1-deoxy-D-xylulose 5-phosphate + L-tyrosine -> 4-Hydroxy-benzyl alcohol + 4-Methyl-5-(2-phosphoethyl)-thiazole + L-alanine + AMP + CO2 + H2O + H+ + Diphosphate  (cytosol)
   Genes: thiG and unknown gene and (BTHUR0008_RS21165 or BTHUR0008_RS21000) and thiF and thiS and unknown gene

13. Thiamin Pyrophosphokinase (Ec 2.7.6.2) (TMDPK)
   ATP + Thiamin -> AMP + H+ + Thiamine diphosphate  (cytosol)
   Genes: BTHUR0008_RS17665

14. thiaminase (TMN), EC 3.5.99.2
   H2O + Thiamin -> 4-Amino-5-hydroxymethyl-2-methylpyrimidine + 4-Methyl-5-(2-hydroxyethyl)-thiazole + H+  (cytosol)
   Genes: tenA

15. hydroxyethylthiazole kinase (HETZK), EC 2.7.1.50
   4-Methyl-5-(2-hydroxyethyl)-thiazole + ATP -> 4-Methyl-5-(2-phosphoethyl)-thiazole + ADP + H+  (cytosol)
   Genes: thiM

Genes: thiC, 527031.3.436_16.peg, 527031.3.2322.peg, 527031.3.2320.peg, thiO, thiM, thiD, 527031.3.2324_18.peg, 527031.3.6392_21.peg, thiG, BTHUR0008_RS21165, BTHUR0008_RS21000, thiF, thiS, BTHUR0008_RS17665, tenA, thiE, 527031.3.1020_5.peg